A KEGG organism pathway
Organism: Tetragenococcus halophilus YJ1 (Prokaryotes > Bacteria > Bacilli > Tetragenococcus)
Projected from a reference pathway through KEGG orthologs, so not all of it need apply to this organism.

[Reactions]
  L-Alanine <=> D-Alanine (R00401, EC 5.1.1.1). Catalysed by alanine racemase: GLW17_05970.
  D-Alanine => D-Alanyl-D-alanine. ATP + 2 D-Alanine <=> ADP + Orthophosphate + D-Alanyl-D-alanine (R01150, EC 6.3.2.4). Catalysed by D-alanine-D-alanine ligase: GLW17_07895, GLW17_05990.
  L-Aspartate <=> D-Aspartate (R00491, EC 5.1.1.13). Catalysed by aspartate racemase: GLW17_00365.
  D-Glutamate => UDP-N-acetylmuramoyl-L-alanyl-D-glutamate. ATP + UDP-N-acetylmuramoyl-L-alanine + D-Glutamate <=> ADP + Orthophosphate + UDP-N-acetylmuramoyl-L-alanyl-D-glutamate (R02783, EC 6.3.2.9). Catalysed by UDP-N-acetylmuramoylalanine--D-glutamate ligase: GLW17_10025.
  L-Glutamate <=> D-Glutamate (R00260, EC 5.1.1.3). Catalysed by glutamate racemase: racE (GLW17_00590).
  LL-2,6-Diaminoheptanedioate <=> meso-2,6-Diaminoheptanedioate (R02735, EC 5.1.1.7). Catalysed by diaminopimelate epimerase: GLW17_09475.
  meso-2,6-Diaminoheptanedioate => L-Lysine. meso-2,6-Diaminoheptanedioate <=> L-Lysine + CO2 (R00451, EC 4.1.1.20). Catalysed by diaminopimelate decarboxylase: lysA (GLW17_09470).

This pathway is D-Amino acid metabolism - Tetragenococcus halophilus YJ1.
KEGG pathway tey00470
Class: Metabolism > Metabolism of other amino acids
